One subsystem of AGORA2 Streptococcus agalactiae MRI Z1 211, a genome-scale metabolic model of Streptococcus agalactiae MRI Z1 211, version 2.01: 8 reactions and 6 genes.

1. geranylgeranyltranstransferase, EC 2.5.1.81
   2-trans,6-trans,10-trans-geranylgeranyl diphosphate(3-) + Isopentenyl diphosphate => all-trans-Pentaprenyl diphosphate + Diphosphate  (cytosol)
   Genes: SAG0159_RS113370
   MetaNetX MNXR71442

2. trans-pentaprenyltranstransferase, EC 2.5.1.90
   Isopentenyl diphosphate + all-trans-Pentaprenyl diphosphate => all-trans-Hexaprenyl diphosphate + Diphosphate  (cytosol)
   Genes: SAG0159_RS113370
   MetaNetX MNXR74519

3. trans-hexaprenyltranstransferase, EC 2.5.1.30
   all-trans-Hexaprenyl diphosphate + Isopentenyl diphosphate => all-trans-Heptaprenyl diphosphate + Diphosphate  (cytosol)
   Genes: unknown gene and SAG0159_RS113370
   MetaNetX MNXR69238

4. all-trans-Heptaprenyltransferase, EC 2.5.1.90
   all-trans-Heptaprenyl diphosphate + Isopentenyl diphosphate => all-trans-Octaprenyl diphosphate + Diphosphate  (cytosol)
   MetaNetX MNXR74518

5. dimethylallyl-diphosphate:leachianone-G 2-dimethylallyltransferase
   Dimethylallyl diphosphate + Leachianone G <=> Diphosphate + Sophoraflavanone G  (cytosol)
   Genes: SAG0159_RS120510

6. 2-C-methyl-D-erythritol 4-phosphate cytidylyltransferase, EC 2.7.7.60
   2-C-methyl-D-erythritol 4-phosphate + CTP + H+ => 4-(cytidine 5-diphospho)-2-C-methyl-D-erythritol + Diphosphate  (cytosol)
   Genes: SAG0159_RS111950 or WP_001868335.1
   MetaNetX MNXR69431

7. 4-(cytidine 5-diphospho)-2-C-methyl-D-erythritol kinase, EC 2.7.1.148
   4-(cytidine 5-diphospho)-2-C-methyl-D-erythritol + ATP => 2-phospho-4-(cytidine 5-diphospho)-2-C-methyl-D-erythritol + ADP + H+  (cytosol)
   Genes: SAG0159_RS114195
   MetaNetX MNXR1102

8. S-prenyl-L-cysteine:oxygen oxidoreductase
   H2O + O2 + Prenyl-L-cysteine => L-cysteine + Hydrogen peroxide + Prenal  (cytosol)
   Genes: WP_000438899.1

Genes: SAG0159_RS114195, SAG0159_RS113370, SAG0159_RS120510, SAG0159_RS111950, WP_001868335.1, WP_000438899.1

Subsystem: Terpenoid backbone biosynthesis